One subsystem of model_spneumoniaeR6 (BioSystemsUM/biomeneco), a genome-scale metabolic model of an organism or community that the file does not name: 3 reactions and 3 genes.

1. L-Alanine<=>D-Alanine, EC 5.1.1.1
   L-Alanine <=> D-Alanine  (inlasmic)
   Genes: alr
   KEGG R00401

2. ATP+2D-Alanine=>ADP+Orthophosphate+D-Alanyl-D-alanine, EC 6.3.2.4
   2 D-Alanine + ATP => Orthophosphate + ADP + D-Alanyl-D-alanine  (inlasmic)
   Genes: ddl
   KEGG R01150

3. D-Alanine+2-Oxoglutarate=>Pyruvate+D-Glutamate, EC 2.6.1.21
   2-Oxoglutarate + D-Alanine => Pyruvate + D-Glutamate  (inlasmic)
   Genes: spr1818
   KEGG R01148

Subsystem: D-Alanine metabolism